A KEGG organism pathway
Organism: Nostoc sp. ATCC 53789 (Prokaryotes > Bacteria > Cyanobacteriota > Nostoc)
The steps and any description are KEGG's general ones. This genome's genes are matched to them by orthology.

## Reaction sequence 1
1. alpha-D-Glucose => alpha-D-Glucose 6-phosphate. ATP + alpha-D-Glucose <=> ADP + alpha-D-Glucose 6-phosphate (R01786, EC 2.7.1.2). Catalysed by glucokinase: GJB62_07765; glucokinase: GJB62_03760, GJB62_06180. Alternatively: Polyphosphate + alpha-D-Glucose <=> Polyphosphate + alpha-D-Glucose 6-phosphate (R02189, EC 2.7.1.63). Catalysed by polyphosphate glucokinase: GJB62_05510.
2. alpha-D-Glucose 6-phosphate <=> D-Fructose 6-phosphate (R13199, EC 5.3.1.9). Catalysed by glucose-6-phosphate isomerase: GJB62_18440.
3. D-Fructose 6-phosphate => D-Fructose 1,6-bisphosphate. ATP + D-Fructose 6-phosphate <=> ADP + D-Fructose 1,6-bisphosphate (R00756, EC 2.7.1.11). Catalysed by ATP-dependent phosphofructokinase / diphosphate-dependent phosphofructokinase: GJB62_02015, GJB62_02980.
4. D-Fructose 1,6-bisphosphate <=> Glycerone phosphate + D-Glyceraldehyde 3-phosphate (R01068, EC 4.1.2.13). Catalysed by fructose-bisphosphate aldolase, class II: fba (GJB62_11645); fructose-bisphosphate aldolase, class I: GJB62_00855.
5. Glycerone phosphate <=> D-Glyceraldehyde 3-phosphate. D-Glyceraldehyde 3-phosphate <=> Glycerone phosphate (R01015, EC 5.3.1.1). Catalysed by triosephosphate isomerase (TIM): GJB62_18535.
6. D-Glyceraldehyde 3-phosphate <=> 3-Phospho-D-glyceroyl phosphate. D-Glyceraldehyde 3-phosphate + Orthophosphate + NAD+ <=> 3-Phospho-D-glyceroyl phosphate + NADH + H+ (R01061, EC 1.2.1.12, 1.2.1.59). Catalysed by glyceraldehyde 3-phosphate dehydrogenase (phosphorylating): gap (GJB62_00140); glyceraldehyde-3-phosphate dehydrogenase (NAD(P)+) (phosphorylating): GJB62_03145. Alternatively: D-Glyceraldehyde 3-phosphate + Orthophosphate + NADP+ <=> 3-Phospho-D-glyceroyl phosphate + NADPH + H+ (R01063, EC 1.2.1.59). Catalysed by glyceraldehyde-3-phosphate dehydrogenase (NAD(P)+) (phosphorylating): GJB62_03145.
7. 3-Phospho-D-glyceroyl phosphate <=> 3-Phospho-D-glycerate. ATP + 3-Phospho-D-glycerate <=> ADP + 3-Phospho-D-glyceroyl phosphate (R01512, EC 2.7.2.3). Catalysed by phosphoglycerate kinase: pgk (GJB62_08755).
8. 3-Phospho-D-glycerate <=> 2-Phospho-D-glycerate. 2-Phospho-D-glycerate <=> 3-Phospho-D-glycerate (R01518, EC 5.4.2.12). Catalysed by 2,3-bisphosphoglycerate-independent phosphoglycerate mutase: GJB62_20850.
9. 2-Phospho-D-glycerate <=> Phosphoenolpyruvate. 2-Phospho-D-glycerate <=> Phosphoenolpyruvate + H2O (R00658, EC 4.2.1.11). Catalysed by enolase 1/2/3: GJB62_23295.
10. Phosphoenolpyruvate => Pyruvate. ATP + Pyruvate <=> ADP + Phosphoenolpyruvate (R00200, EC 2.7.1.40). Catalysed by pyruvate kinase: pyk (GJB62_00135), pyk (GJB62_18715).

## Reaction sequence 2
1. Pyruvate + Thiamin diphosphate => 2-(alpha-Hydroxyethyl)thiamine diphosphate. Pyruvate + Thiamin diphosphate <=> 2-(alpha-Hydroxyethyl)thiamine diphosphate + CO2 (R00014, EC 1.2.4.1). Catalysed by pyruvate dehydrogenase E1 component subunit alpha: pdhA (GJB62_11670); pyruvate dehydrogenase E1 component subunit beta: GJB62_18060.
2. 2-(alpha-Hydroxyethyl)thiamine diphosphate + Enzyme N6-(lipoyl)lysine <=> [Dihydrolipoyllysine-residue acetyltransferase] S-acetyldihydrolipoyllysine + Thiamin diphosphate (R03270, EC 1.2.4.1). Catalysed by pyruvate dehydrogenase E1 component subunit alpha: pdhA; pyruvate dehydrogenase E1 component subunit beta: GJB62_18060.
3. [Dihydrolipoyllysine-residue acetyltransferase] S-acetyldihydrolipoyllysine <=> Acetyl-CoA + Enzyme N6-(dihydrolipoyl)lysine. Acetyl-CoA + Enzyme N6-(dihydrolipoyl)lysine <=> CoA + [Dihydrolipoyllysine-residue acetyltransferase] S-acetyldihydrolipoyllysine (R02569, EC 2.3.1.12). Catalysed by pyruvate dehydrogenase E2 component (dihydrolipoyllysine-residue acetyltransferase): GJB62_06975.
* Alternative to steps 1-3: Pyruvate => Acetyl-CoA. Pyruvate + CoA + NAD+ <=> Acetyl-CoA + CO2 + NADH + H+ (R00209, EC 1.2.1.104). Catalysed by pyruvate dehydrogenase E1 component subunit alpha: pdhA; pyruvate dehydrogenase E1 component subunit beta: GJB62_18060; dihydrolipoyl dehydrogenase: lpdA (GJB62_19225); pyruvate dehydrogenase E2 component (dihydrolipoyllysine-residue acetyltransferase): GJB62_06975. Alternatively: 2 Reduced ferredoxin + Acetyl-CoA + CO2 + 2 H+ <=> 2 Oxidized ferredoxin + Pyruvate + CoA (R01196, EC 1.2.7.1). Catalysed by pyruvate-ferredoxin/flavodoxin oxidoreductase: nifJ (GJB62_02050), nifJ (GJB62_19510). Alternatively: Pyruvate + CoA + Oxidized flavodoxin <=> Acetyl-CoA + CO2 + Reduced flavodoxin (R10866, EC 1.2.8.1). Catalysed by pyruvate-ferredoxin/flavodoxin oxidoreductase: nifJ.
4. Enzyme N6-(dihydrolipoyl)lysine <=> Enzyme N6-(lipoyl)lysine. Enzyme N6-(dihydrolipoyl)lysine + NAD+ <=> Enzyme N6-(lipoyl)lysine + NADH + H+ (R07618, EC 1.8.1.4). Catalysed by dihydrolipoyl dehydrogenase: lpdA.

## Further reactions
* D-Fructose 1,6-bisphosphate => D-Fructose 6-phosphate. D-Fructose 1,6-bisphosphate + H2O <=> D-Fructose 6-phosphate + Orthophosphate (R00762, EC 3.1.3.11). Catalysed by fructose-1,6-bisphosphatase I: GJB62_20060; fructose-1,6-bisphosphatase II / sedoheptulose-1,7-bisphosphatase: glpX (GJB62_18400).
* beta-D-Glucose => beta-D-Glucose 6-phosphate. ATP + beta-D-Glucose <=> ADP + beta-D-Glucose 6-phosphate (R01600, EC 2.7.1.2). Catalysed by glucokinase: GJB62_07765; glucokinase: GJB62_03760, GJB62_06180.
* beta-D-Glucose => beta-D-Glucose 6-phosphate. Polyphosphate + beta-D-Glucose <=> Polyphosphate + beta-D-Glucose 6-phosphate (R02187, EC 2.7.1.63). Catalysed by polyphosphate glucokinase: GJB62_05510.
* alpha-D-Glucose 6-phosphate <=> beta-D-Glucose 6-phosphate (R02739, EC 5.3.1.9). Catalysed by glucose-6-phosphate isomerase: GJB62_18440.
* alpha-D-Glucose 6-phosphate <=> beta-D-Fructose 6-phosphate (R02740, EC 5.3.1.9). Catalysed by glucose-6-phosphate isomerase: GJB62_18440.
* D-Fructose 6-phosphate <=> D-Fructose 1,6-bisphosphate. Diphosphate + D-Fructose 6-phosphate <=> Orthophosphate + D-Fructose 1,6-bisphosphate (R00764, EC 2.7.1.90). Catalysed by ATP-dependent phosphofructokinase / diphosphate-dependent phosphofructokinase: GJB62_02015, GJB62_02980.
* Pyruvate <=> Phosphoenolpyruvate. ATP + Pyruvate + H2O <=> AMP + Phosphoenolpyruvate + Orthophosphate (R00199, EC 2.7.9.2). Catalysed by pyruvate, water dikinase: ppsA (GJB62_00075), ppsA (GJB62_02030), GJB62_08935, GJB62_29315.
* Acetate => Acetyl-CoA. ATP + Acetate + CoA <=> AMP + Diphosphate + Acetyl-CoA (R00235, EC 6.2.1.1). Catalysed by acetyl-CoA synthetase: acs (GJB62_09425).
* Acetaldehyde <=> Acetate. Acetaldehyde + NAD+ + H2O <=> Acetate + NADH + H+ (R00710, EC 1.2.1.3). Catalysed by aldehyde dehydrogenase (NAD+): GJB62_26920.
* Ethanol <=> Acetaldehyde. Ethanol + NAD+ <=> Acetaldehyde + NADH + H+ (R00754, EC 1.1.1.1). Catalysed by S-(hydroxymethyl)glutathione dehydrogenase / alcohol dehydrogenase: GJB62_25320.
* D-Glucose 1-phosphate <=> alpha-D-Glucose 6-phosphate (R00959, EC 5.4.2.2). Catalysed by phosphoglucomutase: GJB62_10960.

This pathway is Glycolysis / Gluconeogenesis - Nostoc sp. ATCC 53789.
KEGG pathway nost00010
Class: Metabolism > Carbohydrate metabolism

## Modules complete in this genome
* Glycolysis, core module involving three-carbon compounds (M00002)
* Glycolysis (Embden-Meyerhof pathway), glucose => pyruvate (M00001)
* Pyruvate oxidation, pyruvate => acetyl-CoA (M00307)
